One subsystem of bin_018 (David-Lee86/min-com-choc), a genome-scale metabolic model of an organism or community that the file does not name: 6 reactions and 3 genes.

- ATP + GDP → ADP + GTP in the cytosol. ATP:nucleoside-diphosphate phosphatransferase, encoded by bin_018_contig170_10473_10895_-.
- ATP + GTP → pppGpp + AMP + H+ in the cytosol. ATP:GTP 3'-pyrophosphotransferase, no gene assigned.
- H2O + pppGpp → H+ + phosphate + ppGpp in the cytosol. Guanosine 3'-diphosphate 5'-triphosphate 5'-phosphohydrolase, encoded by (bin_018_contig170_2_532_-) or (bin_018_contig202_4482_5111_+).
- ppGpp + H2O → diphosphate + GDP in the cytosol. Guanosine-3',5'-bis(diphosphate) 3'-pyrophosphohydrolase, no gene assigned.
- pppGpp + H2O → GTP + diphosphate in the cytosol. guanosine 3'-diphosphate 5'-triphosphate 3'-diphosphatase, no gene assigned.
- ATP + GDP → AMP + ppGpp + H+ in the cytosol. GDP diphosphokinase, no gene assigned.

Genes: bin_018_contig170_2_532_-, bin_018_contig202_4482_5111_+, bin_018_contig170_10473_10895_-

Subsystem: ppGpp biosynthesis